A KEGG organism pathway
Organism: Chryseolinea soli (Prokaryotes > Bacteria > Bacteroidota > Chryseolinea) (part 3 of 3)
Genes are placed on KEGG's reference pathway by orthology. The organism may not use every step.

## Further reactions
sn-Glycerol 3-phosphate <=> Glycerone phosphate. sn-Glycerol 3-phosphate + NAD+ <=> Glycerone phosphate + NADH + H+ (R00842, EC 1.1.1.94). Catalysed by glycerol-3-phosphate dehydrogenase (NAD(P)+): D4L85_29855.
sn-Glycerol 3-phosphate <=> Glycerone phosphate. sn-Glycerol 3-phosphate + NADP+ <=> Glycerone phosphate + NADPH + H+ (R00844, EC 1.1.1.94). Catalysed by glycerol-3-phosphate dehydrogenase (NAD(P)+): D4L85_29855.
sn-Glycerol 3-phosphate <=> Glycerone phosphate. sn-Glycerol 3-phosphate + FAD <=> Glycerone phosphate + FADH2 (R00848, EC 1.1.5.3). Catalysed by glycerol-3-phosphate dehydrogenase: D4L85_26115.
sn-Glycerol 3-phosphate <=> 1-Acyl-sn-glycerol 3-phosphate. sn-Glycerol 3-phosphate + Acyl-CoA <=> 1-Acyl-sn-glycerol 3-phosphate + CoA (R00851, EC 2.3.1.15). Catalysed by glycerol-3-phosphate O-acyltransferase: D4L85_29850.
D-Ribulose 5-phosphate <=> D-Xylulose 5-phosphate (R01529, EC 5.1.3.1). Catalysed by ribulose-phosphate 3-epimerase: D4L85_21010.
2-Polyprenyl-6-methoxy-1,4-benzoquinone <=> 2-Polyprenyl-3-methyl-6-methoxy-1,4-benzoquinone. 2-Polyprenyl-6-methoxy-1,4-benzoquinone + S-Adenosyl-L-methionine <=> 2-Polyprenyl-3-methyl-6-methoxy-1,4-benzoquinone + S-Adenosyl-L-homocysteine (R08774). Catalysed by demethylmenaquinone methyltransferase / 2-methoxy-6-polyprenyl-1,4-benzoquinol methylase: ubiE.
D-Fructose 6-phosphate <=> D-Fructose 1,6-bisphosphate. ATP + D-Fructose 6-phosphate <=> ADP + D-Fructose 1,6-bisphosphate (R00756, EC 2.7.1.11). Catalysed by 6-phosphofructokinase 1: pfkA (D4L85_25970); ATP-dependent phosphofructokinase / diphosphate-dependent phosphofructokinase: D4L85_17895.
D-Fructose 1,6-bisphosphate <=> Glycerone phosphate + D-Glyceraldehyde 3-phosphate (R01068, EC 4.1.2.13). Catalysed by fructose-bisphosphate aldolase, class I: D4L85_06520.
D-Glyceraldehyde 3-phosphate <=> Glycerone phosphate (R01015, EC 5.3.1.1). Catalysed by triosephosphate isomerase (TIM): D4L85_09440.
D-Glyceraldehyde 3-phosphate <=> 3-Phospho-D-glyceroyl phosphate. D-Glyceraldehyde 3-phosphate + Orthophosphate + NAD+ <=> 3-Phospho-D-glyceroyl phosphate + NADH + H+ (R01061, EC 1.2.1.12). Catalysed by glyceraldehyde 3-phosphate dehydrogenase (phosphorylating): gap (D4L85_27075).
D-Glyceraldehyde 3-phosphate + D-Fructose 6-phosphate <=> D-Erythrose 4-phosphate + D-Xylulose 5-phosphate. D-Fructose 6-phosphate + D-Glyceraldehyde 3-phosphate <=> D-Erythrose 4-phosphate + D-Xylulose 5-phosphate (R01067, EC 2.2.1.1). Catalysed by transketolase: D4L85_26360, D4L85_26375.
D-Glyceraldehyde 3-phosphate + Sedoheptulose 7-phosphate <=> D-Xylulose 5-phosphate + D-Ribose 5-phosphate. Sedoheptulose 7-phosphate + D-Glyceraldehyde 3-phosphate <=> D-Ribose 5-phosphate + D-Xylulose 5-phosphate (R01641, EC 2.2.1.1). Catalysed by transketolase: D4L85_26360, D4L85_26375.
D-Ribose 5-phosphate <=> 5-Phospho-alpha-D-ribose 1-diphosphate. ATP + D-Ribose 5-phosphate <=> AMP + 5-Phospho-alpha-D-ribose 1-diphosphate (R01049, EC 2.7.6.1). Catalysed by ribose-phosphate pyrophosphokinase: prs (D4L85_23405), D4L85_29770.
D-Ribose 5-phosphate <=> D-Ribulose 5-phosphate (R01056, EC 5.3.1.6). Catalysed by ribose 5-phosphate isomerase A: rpiA (D4L85_23835); ribose 5-phosphate isomerase B: rpiB (D4L85_08385).
D-Glyceraldehyde 3-phosphate + Sedoheptulose 7-phosphate <=> D-Erythrose 4-phosphate + D-Fructose 6-phosphate. Sedoheptulose 7-phosphate + D-Glyceraldehyde 3-phosphate <=> D-Erythrose 4-phosphate + D-Fructose 6-phosphate (R08575, EC 2.2.1.2). Catalysed by transaldolase: D4L85_02670, fsa (D4L85_20960).
D-Fructose 6-phosphate <=> D-Fructose 1,6-bisphosphate. D-Fructose 1,6-bisphosphate + H2O <=> D-Fructose 6-phosphate + Orthophosphate (R00762, EC 3.1.3.11). Catalysed by fructose-1,6-bisphosphatase I: D4L85_14720.
D-Fructose 6-phosphate <=> D-Fructose 1,6-bisphosphate. Diphosphate + D-Fructose 6-phosphate <=> Orthophosphate + D-Fructose 1,6-bisphosphate (R00764, EC 2.7.1.90). Catalysed by ATP-dependent phosphofructokinase / diphosphate-dependent phosphofructokinase: D4L85_17895.
2-Oxoadipate <=> Glutaryl-CoA. 2-Oxoadipate + CoA + NAD+ <=> Glutaryl-CoA + CO2 + NADH + H+ (R01933, EC 1.2.1.-). Catalysed by dihydrolipoyl dehydrogenase: lpdA, D4L85_29455; 2-oxoglutarate dehydrogenase E2 component (dihydrolipoamide succinyltransferase): odhB, D4L85_14470.
Glutaryl-CoA <=> Crotonoyl-CoA. Glutaryl-CoA + Electron-transferring flavoprotein <=> Crotonoyl-CoA + Reduced electron-transferring flavoprotein + CO2 (R02488, EC 1.3.8.6). Catalysed by glutaryl-CoA dehydrogenase: D4L85_09230, D4L85_20585.
Deacetylcephalosporin C <=> Cephalosporin C. Cephalosporin C + H2O <=> Deacetylcephalosporin C + Acetate (R03062, EC 3.1.1.41). Catalysed by cephalosporin-C deacetylase: D4L85_14535.
Indole <=> L-Tryptophan. L-Serine + Indole <=> L-Tryptophan + H2O (R00674, EC 4.2.1.20). Catalysed by tryptophan synthase alpha chain: D4L85_25170; tryptophan synthase beta chain: trpB.
L-Arginine <=> Urea + L-Ornithine. L-Arginine + H2O <=> L-Ornithine + Urea (R00551, EC 3.5.3.1). Catalysed by arginase: D4L85_32275, speB (D4L85_33610).
L-Arginine <=> L-Citrulline. L-Arginine + H2O <=> L-Citrulline + Ammonia (R00552, EC 3.5.3.6). Catalysed by arginine deiminase: D4L85_26080.
L-Arginine <=> Agmatine. L-Arginine <=> Agmatine + CO2 (R00566, EC 4.1.1.19). Catalysed by arginine decarboxylase: D4L85_32280.
Agmatine <=> Putrescine. Agmatine + H2O <=> Putrescine + Urea (R01157, EC 3.5.3.11). Catalysed by agmatinase: D4L85_21975.
Agmatine <=> N-Carbamoylputrescine. Agmatine + H2O <=> N-Carbamoylputrescine + Ammonia (R01416, EC 3.5.3.12). Catalysed by agmatine deiminase: D4L85_09705, D4L85_15410.
Propanoyl-CoA <=> (S)-Methylmalonyl-CoA. ATP + Propanoyl-CoA + HCO3- <=> ADP + Orthophosphate + (S)-Methylmalonyl-CoA (R01859, EC 6.4.1.3). Catalysed by propionyl-CoA carboxylase beta subunit: D4L85_06020.
Prephenate <=> 3-(4-Hydroxyphenyl)pyruvate. Prephenate + NAD+ <=> 3-(4-Hydroxyphenyl)pyruvate + CO2 + NADH + H+ (R01728, EC 1.3.1.12). Catalysed by prephenate dehydrogenase: D4L85_12725.
Isocitrate <=> Oxalosuccinate. Isocitrate + NADP+ <=> Oxalosuccinate + NADPH + H+ (R01899, EC 1.1.1.42). Catalysed by isocitrate dehydrogenase: D4L85_11925.
Oxalosuccinate <=> 2-Oxoglutarate. Oxalosuccinate <=> 2-Oxoglutarate + CO2 (R00268, EC 1.1.1.42). Catalysed by isocitrate dehydrogenase: D4L85_11925.
(S)-Malate <=> Fumarate. (S)-Malate <=> Fumarate + H2O (R01082, EC 4.2.1.2). Catalysed by fumarate hydratase, class II: fumC (D4L85_08290).
D-Glucose 1-phosphate <=> alpha-D-Glucose 6-phosphate (R00959, EC 5.4.2.2). Catalysed by phosphoglucomutase: D4L85_20560.
alpha-D-Glucose 6-phosphate <=> beta-D-Glucose 6-phosphate (R02739, EC 5.3.1.9). Catalysed by glucose-6-phosphate isomerase: D4L85_25965.
beta-D-Glucose 6-phosphate <=> D-Glucono-1,5-lactone 6-phosphate. beta-D-Glucose 6-phosphate + NADP+ <=> D-Glucono-1,5-lactone 6-phosphate + NADPH + H+ (R02736, EC 1.1.1.363, 1.1.1.49). Catalysed by glucose-6-phosphate 1-dehydrogenase: zwf (D4L85_15325).
D-Glucono-1,5-lactone 6-phosphate <=> 6-Phospho-D-gluconate. D-Glucono-1,5-lactone 6-phosphate + H2O <=> 6-Phospho-D-gluconate (R02035, EC 3.1.1.31). Catalysed by 6-phosphogluconolactonase: pgl (D4L85_15330); 6-phosphogluconolactonase: D4L85_04940, D4L85_25115.
6-Phospho-D-gluconate <=> D-Ribulose 5-phosphate. 6-Phospho-D-gluconate + NADP+ <=> D-Ribulose 5-phosphate + CO2 + NADPH + H+ (R01528, EC 1.1.1.44). Catalysed by 6-phosphogluconate dehydrogenase: D4L85_15320.
6-Phospho-D-gluconate <=> D-Ribulose 5-phosphate. 6-Phospho-D-gluconate + NAD+ <=> D-Ribulose 5-phosphate + CO2 + NADH + H+ (R10221, EC 1.1.1.343). Catalysed by 6-phosphogluconate dehydrogenase: D4L85_15320.
beta-D-Glucose 6-phosphate <=> D-Glucono-1,5-lactone 6-phosphate. beta-D-Glucose 6-phosphate + NAD+ <=> D-Glucono-1,5-lactone 6-phosphate + NADH + H+ (R10907, EC 1.1.1.363). Catalysed by glucose-6-phosphate 1-dehydrogenase: zwf.
alpha-D-Glucose 6-phosphate <=> beta-D-Fructose 6-phosphate (R02740, EC 5.3.1.9). Catalysed by glucose-6-phosphate isomerase: D4L85_25965.
alpha-D-Glucose 6-phosphate <=> D-Fructose 6-phosphate (R13199, EC 5.3.1.9). Catalysed by glucose-6-phosphate isomerase: D4L85_25965.
D-Glucose 1-phosphate <=> D-Glucose 6-phosphate (R08639, EC 5.4.2.2). Catalysed by phosphoglucomutase: D4L85_20560.
D-Glucose 6-phosphate <=> D-Glucose. ATP + D-Glucose <=> ADP + D-Glucose 6-phosphate (R00299, EC 2.7.1.2). Catalysed by glucokinase: D4L85_19130, D4L85_19480, D4L85_25975, D4L85_29210, D4L85_31645.
D-Glucono-1,5-lactone <=> D-Gluconic acid. D-Glucono-1,5-lactone + H2O <=> D-Gluconic acid (R01519, EC 3.1.1.17). Catalysed by gluconolactonase: D4L85_16830, D4L85_24295, D4L85_30005.
D-Gluconic acid <=> 6-Phospho-D-gluconate. ATP + D-Gluconic acid <=> ADP + 6-Phospho-D-gluconate (R01737, EC 2.7.1.12). Catalysed by gluconokinase: D4L85_31330.
D-Glucose <=> D-Glucono-1,5-lactone. D-Glucose + Ubiquinone <=> D-Glucono-1,5-lactone + Ubiquinol (R06620, EC 1.1.5.2). Catalysed by quinoprotein glucose dehydrogenase: D4L85_12105, D4L85_19155, D4L85_23730, D4L85_24470, D4L85_29280.
D-Glucose 6-phosphate <=> D-Fructose 6-phosphate (R00771, EC 5.3.1.9). Catalysed by glucose-6-phosphate isomerase: D4L85_25965.
D-Glucose 6-phosphate <=> 1D-myo-Inositol 3-phosphate (R07324, EC 5.5.1.4). Catalysed by myo-inositol-1-phosphate synthase: D4L85_19550.
1D-myo-Inositol 3-phosphate <=> myo-Inositol. 1D-myo-Inositol 3-phosphate + H2O <=> myo-Inositol + Orthophosphate (R01187, EC 3.1.3.25). Catalysed by myo-inositol-1(or 4)-monophosphatase: D4L85_11610.
Starch <=> D-Glucose 1-phosphate. Starch + Orthophosphate <=> Amylose + D-Glucose 1-phosphate (R02111, EC 2.4.1.1). Catalysed by glycogen phosphorylase: glgP (D4L85_06225).
Starch <=> Maltose + Dextrin. Starch <=> Dextrin + Maltose (R02112, EC 3.2.1.1). Catalysed by alpha-amylase: D4L85_26000; maltose alpha-D-glucosyltransferase / alpha-amylase: treS (D4L85_25990), treS (D4L85_28720); alpha-amylase: D4L85_21585.
Maltodextrin <=> Maltose. Maltodextrin + H2O <=> Maltose (R11262, EC 3.2.1.1). Catalysed by alpha-amylase: D4L85_26000; maltose alpha-D-glucosyltransferase / alpha-amylase: treS; alpha-amylase: D4L85_21585.
L-Homoserine <=> O-Succinyl-L-homoserine. Succinyl-CoA + L-Homoserine <=> CoA + O-Succinyl-L-homoserine (R01777, EC 2.3.1.46). Catalysed by homoserine O-acetyltransferase/O-succinyltransferase: metX (D4L85_12260).
O-Succinyl-L-homoserine <=> Succinate + L-Cystathionine. O-Succinyl-L-homoserine + L-Cysteine <=> L-Cystathionine + Succinate (R03260, EC 2.5.1.48). Catalysed by cystathionine gamma-synthase: D4L85_13610.
Succinate <=> Succinyl-CoA. ATP + Succinate + CoA <=> ADP + Orthophosphate + Succinyl-CoA (R00405, EC 6.2.1.5). Catalysed by succinyl-CoA synthetase alpha subunit: sucD (D4L85_11910); succinyl-CoA synthetase beta subunit: D4L85_20540.
Succinate <=> Fumarate. Quinone + Succinate <=> Hydroquinone + Fumarate (R02164, EC 1.3.5.1). Catalysed by succinate dehydrogenase flavoprotein subunit: D4L85_15440, D4L85_32370; succinate dehydrogenase iron-sulfur subunit: D4L85_15435, D4L85_32365; succinate dehydrogenase cytochrome b subunit: D4L85_32375, D4L85_33950.
L-Threonine <=> Glycine. L-Threonine <=> Glycine + Acetaldehyde (R00751, EC 4.1.2.48). Catalysed by threonine aldolase: D4L85_17205.
L-Threonine <=> 2-Oxobutanoate. L-Threonine <=> 2-Oxobutanoate + Ammonia (R00996, EC 4.3.1.19). Catalysed by threonine dehydratase: D4L85_09475, D4L85_13185, D4L85_17890.
Links Echinenone and 3'-Hydroxyechinenone. Echinenone + 2 Reduced ferredoxin + H+ + Oxygen <=> 3'-Hydroxyechinenone + 2 Oxidized ferredoxin + H2O (R07561, EC 1.14.15.24). Catalysed by beta-carotene 3-hydroxylase: D4L85_20215.
Links 3'-Hydroxyechinenone and Adonixanthin. 3'-Hydroxyechinenone + 2 Reduced ferredoxin + H+ + Oxygen <=> Adonixanthin + 2 Oxidized ferredoxin + H2O (R07569, EC 1.14.15.24). Catalysed by beta-carotene 3-hydroxylase: D4L85_20215.
Echinenone <=> 3-Hydroxyechinenone. Echinenone + 2 Reduced ferredoxin + H+ + Oxygen <=> 3-Hydroxyechinenone + 2 Oxidized ferredoxin + H2O (R07562, EC 1.14.15.24). Catalysed by beta-carotene 3-hydroxylase: D4L85_20215.
3-Hydroxyechinenone <=> Adonixanthin. 3-Hydroxyechinenone + 2 Reduced ferredoxin + H+ + Oxygen <=> Adonixanthin + 2 Oxidized ferredoxin + H2O (R07570, EC 1.14.15.24). Catalysed by beta-carotene 3-hydroxylase: D4L85_20215.
Penicillin <=> 6-Aminopenicillanate. Penicillin + H2O <=> Carboxylate + 6-Aminopenicillanate (R02170, EC 3.5.1.11). Catalysed by penicillin G amidase: D4L85_01140, D4L85_22005.
Penicillin <=> Penicilloic acid. Penicillin + H2O <=> Penicilloic acid (R06363, EC 3.5.2.6). Catalysed by beta-lactamase class A: bla (D4L85_15335), D4L85_16740, D4L85_17905.
Fe-coproporphyrin III <=> Coproporphyrin III. Fe-coproporphyrin III + 2 H+ <=> Coproporphyrin III + Fe2+ (R11329, EC 4.99.1.9). Catalysed by protoporphyrin/coproporphyrin ferrochelatase: D4L85_10990.
Aminofructose 6-phosphate <=> Iminoerythrose 4-phosphate. Aminofructose 6-phosphate + D-Ribose 5-phosphate <=> Iminoerythrose 4-phosphate + Sedoheptulose 7-phosphate (R06590, EC 2.2.1.1). Catalysed by transketolase: D4L85_26360, D4L85_26375.
Cadaverine <=> 5-Aminopentanal. Cadaverine + H2O + Oxygen <=> 5-Aminopentanal + Ammonia + Hydrogen peroxide (R06740, EC 1.4.3.21). Catalysed by primary-amine oxidase: D4L85_04680.
AMP <=> ADP. ATP + AMP <=> 2 ADP (R00127, EC 2.7.4.3). Catalysed by adenylate kinase: D4L85_06360.
IMP <=> 1-(5'-Phosphoribosyl)-5-formamido-4-imidazolecarboxamide. IMP + H2O <=> 1-(5'-Phosphoribosyl)-5-formamido-4-imidazolecarboxamide (R01127, EC 3.5.4.10). Catalysed by phosphoribosylaminoimidazolecarboxamide formyltransferase / IMP cyclohydrolase: purH (D4L85_09840).
IMP <=> Xanthosine 5'-phosphate. IMP + NAD+ + H2O <=> Xanthosine 5'-phosphate + NADH + H+ (R01130, EC 1.1.1.205). Catalysed by IMP dehydrogenase: guaB (D4L85_11050).
Xanthosine 5'-phosphate <=> Xanthine. Xanthosine 5'-phosphate + Diphosphate <=> Xanthine + 5-Phospho-alpha-D-ribose 1-diphosphate (R02142, EC 2.4.2.8). Catalysed by hypoxanthine phosphoribosyltransferase: hpt (D4L85_06355).
Xanthosine 5'-phosphate <=> Xanthosine. Xanthosine 5'-phosphate + H2O <=> Xanthosine + Orthophosphate (R02719, EC 3.1.3.5). Catalysed by 5'-nucleotidase: D4L85_32425; 5'/3'-nucleotidase: surE (D4L85_28055), surE (D4L85_28730).
L-Asparagine <=> L-Aspartate. L-Asparagine + H2O <=> L-Aspartate + Ammonia (R00485, EC 3.5.1.1). Catalysed by L-asparaginase: D4L85_31150, D4L85_33880; L-asparaginase / beta-aspartyl-peptidase: D4L85_08095.
Sulfate <=> Adenylyl sulfate. ATP + Sulfate <=> Diphosphate + Adenylyl sulfate (R00529, EC 2.7.7.4). Catalysed by sulfate adenylyltransferase subunit 1: cysN (D4L85_22030); sulfate adenylyltransferase subunit 2: cysD (D4L85_22025).
L-Asparagine <=> L-Aspartate. ATP + L-Aspartate + L-Glutamine + H2O <=> AMP + Diphosphate + L-Asparagine + L-Glutamate (R00578, EC 6.3.5.4). Catalysed by asparagine synthase (glutamine-hydrolysing): asnB (D4L85_02250), asnB (D4L85_12420), asnB (D4L85_22440).
N-Acetylornithine <=> L-Ornithine. N-Acetylornithine + H2O <=> Acetate + L-Ornithine (R00669, EC 3.5.1.16). Catalysed by acetylornithine deacetylase: D4L85_18360.
Ethanol <=> Acetaldehyde. Ethanol + NADP+ <=> Acetaldehyde + NADPH + H+ (R00746, EC 1.1.1.2). Catalysed by alcohol dehydrogenase (NADP+): D4L85_22205.
Ethanol <=> Acetaldehyde. Ethanol + NAD+ <=> Acetaldehyde + NADH + H+ (R00754, EC 1.1.1.1). Catalysed by alcohol dehydrogenase, propanol-preferring: D4L85_24040.
5-Phosphoribosylamine <=> 5-Phospho-alpha-D-ribose 1-diphosphate. 5-Phosphoribosylamine + Diphosphate + L-Glutamate <=> L-Glutamine + 5-Phospho-alpha-D-ribose 1-diphosphate + H2O (R01072, EC 2.4.2.14). Catalysed by amidophosphoribosyltransferase: D4L85_12830.
L-Leucine <=> 4-Methyl-2-oxopentanoate. L-Leucine + H2O + NAD+ <=> 4-Methyl-2-oxopentanoate + Ammonia + NADH + H+ (R01088, EC 1.4.1.9). Catalysed by leucine dehydrogenase: D4L85_09535.
L-Leucine <=> 4-Methyl-2-oxopentanoate. L-Leucine + 2-Oxoglutarate <=> 4-Methyl-2-oxopentanoate + L-Glutamate (R01090, EC 2.6.1.42). Catalysed by branched-chain amino acid aminotransferase: D4L85_04090, D4L85_04470, D4L85_05865, D4L85_13210, D4L85_33530.
alpha-D-Glucose <=> beta-D-Glucose (R01602, EC 5.1.3.3). Catalysed by aldose 1-epimerase: D4L85_00640, D4L85_01420, D4L85_30060.
beta-D-Glucose <=> beta-D-Glucose 6-phosphate. ATP + beta-D-Glucose <=> ADP + beta-D-Glucose 6-phosphate (R01600, EC 2.7.1.2). Catalysed by glucokinase: D4L85_19130, D4L85_19480, D4L85_25975, D4L85_29210, D4L85_31645.
Apo-[acyl-carrier protein] <=> Acyl-carrier protein. CoA + Apo-[acyl-carrier protein] <=> Adenosine 3',5'-bisphosphate + Acyl-carrier protein (R01625, EC 2.7.8.7). Catalysed by holo-[acyl-carrier protein] synthase: acpS (D4L85_32050).
alpha-D-Glucose <=> alpha-D-Glucose 6-phosphate. ATP + alpha-D-Glucose <=> ADP + alpha-D-Glucose 6-phosphate (R01786, EC 2.7.1.2). Catalysed by glucokinase: D4L85_19130, D4L85_19480, D4L85_25975, D4L85_29210, D4L85_31645.
N-Acetylornithine <=> N-Acetyl-L-glutamate 5-semialdehyde. N-Acetylornithine + 2-Oxoglutarate <=> N-Acetyl-L-glutamate 5-semialdehyde + L-Glutamate (R02283, EC 2.6.1.11). Catalysed by acetylornithine/N-succinyldiaminopimelate aminotransferase: D4L85_18345.
Bilirubin beta-diglucuronide <=> D-Urobilinogen. Bilirubin beta-diglucuronide + 2 H2O + 3 Reduced acceptor <=> D-Urobilinogen + 2 D-Glucuronate + 3 Acceptor (R04979, EC 3.2.1.31). Catalysed by beta-glucuronidase: D4L85_13770.
Prunasin <=> Mandelonitrile. Prunasin + H2O <=> Mandelonitrile + D-Glucose (R02558, EC 3.2.1.21). Catalysed by beta-glucosidase: D4L85_00230, D4L85_07950, D4L85_22625; beta-glucosidase: D4L85_25120.
Prunasin <=> Amygdalin. Prunasin + D-Glucose <=> Amygdalin + H2O (R02985, EC 3.2.1.21). Catalysed by beta-glucosidase: D4L85_00230, D4L85_07950, D4L85_22625; beta-glucosidase: D4L85_25120.
(S)-3-Hydroxybutanoyl-CoA <=> Crotonoyl-CoA. (S)-3-Hydroxybutanoyl-CoA <=> Crotonoyl-CoA + H2O (R03026, EC 4.2.1.150, 4.2.1.17). Catalysed by enoyl-CoA hydratase: D4L85_02555; short-chain-enoyl-CoA hydratase: D4L85_11750.
5-Phosphoribosylamine <=> 5'-Phosphoribosylglycinamide. ATP + 5-Phosphoribosylamine + Glycine <=> ADP + Orthophosphate + 5'-Phosphoribosylglycinamide (R04144, EC 6.3.4.13). Catalysed by phosphoribosylamine---glycine ligase: purD (D4L85_06280).
5'-Phosphoribosylglycinamide <=> 5'-Phosphoribosyl-N-formylglycinamide. 10-Formyltetrahydrofolate + 5'-Phosphoribosylglycinamide <=> Tetrahydrofolate + 5'-Phosphoribosyl-N-formylglycinamide (R04325, EC 2.1.2.2). Catalysed by phosphoribosylglycinamide formyltransferase 1: D4L85_09890.
5'-Phosphoribosyl-N-formylglycinamide <=> 2-(Formamido)-N1-(5'-phosphoribosyl)acetamidine. ATP + 5'-Phosphoribosyl-N-formylglycinamide + L-Glutamine + H2O <=> ADP + Orthophosphate + 2-(Formamido)-N1-(5'-phosphoribosyl)acetamidine + L-Glutamate (R04463, EC 6.3.5.3). Catalysed by phosphoribosylformylglycinamidine synthase: D4L85_29755.
2-(Formamido)-N1-(5'-phosphoribosyl)acetamidine <=> Aminoimidazole ribotide. ATP + 2-(Formamido)-N1-(5'-phosphoribosyl)acetamidine <=> ADP + Orthophosphate + Aminoimidazole ribotide (R04208, EC 6.3.3.1). Catalysed by phosphoribosylformylglycinamidine cyclo-ligase: D4L85_08180.
Aminoimidazole ribotide <=> 5-Carboxyamino-1-(5-phospho-D-ribosyl)imidazole. ATP + Aminoimidazole ribotide + HCO3- <=> ADP + Orthophosphate + 5-Carboxyamino-1-(5-phospho-D-ribosyl)imidazole (R07404, EC 6.3.4.18). Catalysed by 5-(carboxyamino)imidazole ribonucleotide synthase: D4L85_08870.
5-Carboxyamino-1-(5-phospho-D-ribosyl)imidazole <=> 1-(5-Phospho-D-ribosyl)-5-amino-4-imidazolecarboxylate (R07405, EC 5.4.99.18). Catalysed by 5-(carboxyamino)imidazole ribonucleotide mutase: purE (D4L85_08865).
1-(5-Phospho-D-ribosyl)-5-amino-4-imidazolecarboxylate <=> 1-(5'-Phosphoribosyl)-5-amino-4-(N-succinocarboxamide)-imidazole. ATP + 1-(5-Phospho-D-ribosyl)-5-amino-4-imidazolecarboxylate + L-Aspartate <=> ADP + Orthophosphate + 1-(5'-Phosphoribosyl)-5-amino-4-(N-succinocarboxamide)-imidazole (R04591, EC 6.3.2.6). Catalysed by phosphoribosylaminoimidazole-succinocarboxamide synthase: D4L85_28000.
1-(5'-Phosphoribosyl)-5-amino-4-(N-succinocarboxamide)-imidazole <=> 1-(5'-Phosphoribosyl)-5-amino-4-imidazolecarboxamide. 1-(5'-Phosphoribosyl)-5-amino-4-(N-succinocarboxamide)-imidazole <=> Fumarate + 1-(5'-Phosphoribosyl)-5-amino-4-imidazolecarboxamide (R04559, EC 4.3.2.2). Catalysed by adenylosuccinate lyase: D4L85_30030.
1-(5'-Phosphoribosyl)-5-amino-4-imidazolecarboxamide <=> 1-(5'-Phosphoribosyl)-5-formamido-4-imidazolecarboxamide. 10-Formyltetrahydrofolate + 1-(5'-Phosphoribosyl)-5-amino-4-imidazolecarboxamide <=> Tetrahydrofolate + 1-(5'-Phosphoribosyl)-5-formamido-4-imidazolecarboxamide (R04560, EC 2.1.2.3). Catalysed by phosphoribosylaminoimidazolecarboxamide formyltransferase / IMP cyclohydrolase: purH.
(2S,3S)-3-Hydroxy-2-methylbutanoyl-CoA <=> 2-Methylbut-2-enoyl-CoA. (2S,3S)-3-Hydroxy-2-methylbutanoyl-CoA <=> 2-Methylbut-2-enoyl-CoA + H2O (R04204, EC 4.2.1.17). Catalysed by enoyl-CoA hydratase: D4L85_02555.
2-Octaprenyl-6-methoxy-1,4-benzoquinone <=> 2-Octaprenyl-3-methyl-6-methoxy-1,4-benzoquinone. 2-Octaprenyl-6-methoxy-1,4-benzoquinone + S-Adenosyl-L-methionine <=> 2-Octaprenyl-3-methyl-6-methoxy-1,4-benzoquinone + S-Adenosyl-L-homocysteine (R04990). Catalysed by demethylmenaquinone methyltransferase / 2-methoxy-6-polyprenyl-1,4-benzoquinol methylase: ubiE.
Lathosterol <=> 7-Dehydrocholesterol. Lathosterol + 2 Ferrocytochrome b5 + Oxygen + 2 H+ <=> 7-Dehydrocholesterol + 2 Ferricytochrome b5 + 2 H2O (R07215, EC 1.14.19.20). Catalysed by Delta7-sterol 5-desaturase: D4L85_28820.
UDP-glucose <=> Amylose. UDP-glucose + Amylose <=> UDP + Amylose (R00292, EC 2.4.1.11). Catalysed by glycogen synthase: D4L85_12555.
D-Fructose <=> D-Fructose 6-phosphate. ATP + D-Fructose <=> ADP + D-Fructose 6-phosphate (R00760, EC 2.7.1.4). Catalysed by fructokinase: D4L85_26110.
Sucrose <=> D-Fructose. Sucrose + H2O <=> D-Fructose + D-Glucose (R00801, EC 3.2.1.20). Catalysed by alpha-glucosidase: D4L85_13030, D4L85_15670, D4L85_25050, D4L85_25685, D4L85_26165, D4L85_32520.
UDP-glucose <=> alpha,alpha'-Trehalose 6-phosphate. UDP-glucose + alpha-D-Glucose 6-phosphate <=> UDP + alpha,alpha'-Trehalose 6-phosphate (R02737, EC 2.4.1.15). Catalysed by trehalose 6-phosphate synthase/phosphatase: D4L85_09620.
alpha,alpha'-Trehalose 6-phosphate <=> alpha,alpha-Trehalose. alpha,alpha'-Trehalose 6-phosphate + H2O <=> alpha,alpha-Trehalose + Orthophosphate (R02778, EC 3.1.3.12). Catalysed by trehalose 6-phosphate synthase/phosphatase: D4L85_09620.
(S)-3-Methyl-2-oxopentanoic acid + Enzyme N6-(lipoyl)lysine <=> [Dihydrolipoyllysine-residue (2-methylpropanoyl)transferase] S-(2-methylbutanoyl)dihydrolipoyllysine + CO2 (R04225, EC 1.2.4.4). Catalysed by 2-oxoisovalerate dehydrogenase E1 component: D4L85_09745, D4L85_25195.
Prephytoene diphosphate <=> all-trans-Phytoene + Diphosphate (R07270, EC 2.5.1.32). Catalysed by 15-cis-phytoene synthase: D4L85_20250.
Episterol + 2 Ferrocytochrome b5 + Oxygen + 2 H+ <=> 5,7,24(28)-Ergostatrienol + 2 Ferricytochrome b5 + 2 H2O (R07505). Catalysed by Delta7-sterol 5-desaturase: D4L85_28820.
Enzyme N6-(dihydrolipoyl)lysine + NAD+ <=> Enzyme N6-(lipoyl)lysine + NADH + H+ (R07618, EC 1.8.1.4). Catalysed by dihydrolipoyl dehydrogenase: lpdA, D4L85_29455.

## Other genes on the map
D4L85_09710: acyltransferase [K12251; EC 3.5.1.53]
D4L85_32055: peptidase C45 [K19200]
D4L85_00095: RNA-binding protein [K21162]
D4L85_00620: hypothetical protein [K21162]
D4L85_01360: RNA-binding protein [K21162]
D4L85_10615: RNA-binding protein [K21162]
D4L85_16985: RNA-binding protein [K21162]
D4L85_18045: RNA-binding protein [K21162]
D4L85_19030: RNA-binding protein [K21162]
D4L85_19530: RNA-binding protein [K21162]
D4L85_24715: hypothetical protein [K21162]
D4L85_26140: hypothetical protein [K21162]
D4L85_26145: hypothetical protein [K21162]
D4L85_29080: hypothetical protein [K21162]
D4L85_29500: hypothetical protein [K21162]

Name of this pathway: Biosynthesis of secondary metabolites - Chryseolinea soli
KEGG pathway chk01110

## Modules complete in this genome
Lysine biosynthesis, DAP aminotransferase pathway, aspartate => lysine (M00527)
Valine/isoleucine biosynthesis, pyruvate => valine / 2-oxobutanoate => isoleucine (M00019)
Tryptophan biosynthesis, chorismate => tryptophan (M00023)
C10-C20 isoprenoid biosynthesis, bacteria (M00364)
Histidine biosynthesis, PRPP => histidine (M00026)
Threonine biosynthesis, aspartate => homoserine => threonine (M00018)
Heme biosynthesis, plants and bacteria, glutamate => heme (M00121)
C5 isoprenoid biosynthesis, non-mevalonate pathway (M00096)
Lycopene biosynthesis, geranylgeranyl-PP => lycopene (M00097)
Leucine biosynthesis, 2-oxoisovalerate => 2-oxoisocaproate (M00432)
dTDP-L-Rha biosynthesis, Glc-1P => dTDP-L-Rha (M00793)

## Related pathways
Glycolysis / Gluconeogenesis; Citrate cycle (TCA cycle); Pentose phosphate pathway; Ascorbate and aldarate metabolism; Steroid biosynthesis; Ubiquinone and other terpenoid-quinone biosynthesis; Arginine biosynthesis; Purine metabolism; Alanine, aspartate and glutamate metabolism; Glycine, serine and threonine metabolism; Monobactam biosynthesis; Cysteine and methionine metabolism; Valine, leucine and isoleucine degradation; Valine, leucine and isoleucine biosynthesis; Lysine biosynthesis; Penicillin and cephalosporin biosynthesis; Histidine metabolism; Tryptophan metabolism; Phenylalanine, tyrosine and tryptophan biosynthesis; Novobiocin biosynthesis; Phosphonate and phosphinate metabolism; Cyanoamino acid metabolism; Starch and sucrose metabolism; Streptomycin biosynthesis; Polyketide sugar unit biosynthesis; Acarbose and validamycin biosynthesis; Glycerophospholipid metabolism; alpha-Linolenic acid metabolism; Glyoxylate and dicarboxylate metabolism; Butanoate metabolism; Riboflavin metabolism; Pantothenate and CoA biosynthesis; Porphyrin metabolism; Terpenoid backbone biosynthesis; Carotenoid biosynthesis; Biosynthesis of various plant secondary metabolites
